2024225.0 (lanl/friendlyNets): Pentose and glucuronate interconversions
Organism: Prevotella sp. P5-108
11 reactions and 9 genes.
The model file names no subsystems; reactions are grouped by the subsystem or pathway that their identifiers have in BiGG, VMH, KEGG or MetaCyc, so a group may be only a fragment of its pathway.

1. D-xylose aldose-ketose-isomerase (rxn01044_c0), EC 5.3.1.5
   Xylose <=> D-Lyxulose  (cytosol)
   Genes: WP_094466064.1

2. ATP:D-xylulose 5-phosphotransferase (rxn01199_c0), EC 2.7.1.17
   D-Lyxulose + ATP => D-Xylulose5-phosphate + ADP + H+  (cytosol)
   Genes: WP_022309863.1

3. D-Galacturonate aldose-ketose-isomerase (rxn01457_c0), EC 5.3.1.12
   D-Galacturonate <=> D-Tagaturonate  (cytosol)
   Genes: WP_094466772.1

4. D-Galacturonate aldose-ketose-isomerase (rxn15293_c0), EC 5.3.1.12
   galacturonate <=> D-Tagaturonate  (cytosol)
   Genes: WP_094466772.1

5. ATP:L-xylulose 1-phosphotransferase (rxn01390_c0), EC 2.7.1.5
   L-Lyxulose + ATP => L-Xylulose 1-phosphate + ADP + H+  (cytosol)
   Genes: WP_094387225.1

6. D-Mannonate:NAD+ 5-oxidoreductase (rxn01775_c0), EC 1.1.1.57
   D-Mannonate + NAD <=> D-Fructuronate + NADH + H+  (cytosol)
   Genes: WP_094466777.1

7. D-glucuronate aldose-ketose-isomerase (rxn01080_c0), EC 5.3.1.12
   Glucuronate <=> D-Fructuronate  (cytosol)
   Genes: WP_094466772.1

8. D-mannonate hydro-lyase (rxn03885_c0), EC 4.2.1.8
   D-Mannonate => H2O + 2-keto-3-deoxygluconate  (cytosol)
   Genes: WP_094466776.1

9. L-lyxose aldose-ketose-isomerase (rxn01394_c0), EC 5.3.1.-
   L-Lyxulose <=> L-Lyxose  (cytosol)
   Genes: WP_022310120.1

10. UTP:alpha-D-glucose-1-phosphate uridylyltransferase (rxn00213_c0), EC 2.7.7.9
   UTP + Glucose-1-phosphate => PPi + UDP-glucose  (cytosol)

11. UDP-glucose:NAD+ 6-oxidoreductase (rxn00211_c0), EC 1.1.1.22
   2 NAD + UDP-glucose + H2O <=> 2 NADH + UDPglucuronate + 3 H+  (cytosol)
   Genes: WP_094466855.1 or WP_094466500.1